One subsystem of Escherichia_18 (cgj-tang/MAMBO_MCMC_run), a genome-scale metabolic model of an organism or community that the file does not name: 16 reactions and 26 genes.
The model file names no subsystems; reactions are grouped by the subsystem or pathway that their identifiers have in BiGG, VMH, KEGG or MetaCyc, so a group may be only a fragment of its pathway.

reaction | equation | compartment | EC | gene rule | PMID
glycolaldehyde:NAD+ oxidoreductase | H2O + NAD + Glycolaldehyde => NADH + 2 H+ + Glycolate | cytosol_0 | 1.2.1.21 | kb|g.1445.peg.443 | -
(S)-2-Hydroxy-acid:oxygen 2-oxidoreductase | O2 + Glycolate => H2O2 + Glyoxalate | cytosol_0 | 1.1.3.15 | unknown gene and (kb|g.1445.peg.2510) | -
Glyoxylate carboxy-lyase (dimerizing) | 2 Glyoxalate + H+ => CO2 + Tartronate semialdehyde | cytosol_0 | 4.1.1.47 | kb|g.1445.peg.4448 | -
Glycerate NAD oxidoreductase | NAD + Glycerate <=> NADH + H+ + Tartronate semialdehyde | cytosol_0 | 1.1.1.60 | (kb|g.1445.peg.4634) or (kb|g.1445.peg.2861) | -
Glycerate NADP oxidoreductase | NADP + Glycerate <=> NADPH + H+ + Tartronate semialdehyde | cytosol_0 | 1.1.1.60 | (kb|g.1445.peg.4634) or (kb|g.1445.peg.2861) | -
Hydroxypyruvate ketol-isomerase | Hydroxypyruvate <=> Tartronate semialdehyde | cytosol_0 | 5.3.1.22 | (kb|g.1445.peg.1960) or (kb|g.1445.peg.4080) | -
4-Hydroxy-2-oxoglutarate glyoxylate-lyase | 4-Hydroxy-2-oxoglutarate <=> Pyruvate + Glyoxalate | cytosol_0 | 4.1.3.16, 4.1.3.42 | (kb|g.1445.peg.327) and (kb|g.1445.peg.327) | -
Isocitrate glyoxylate-lyase | Isocitrate <=> Succinate + Glyoxalate | cytosol_0 | 4.1.3.1 | kb|g.1445.peg.3419 | -
R Tartrate hydro lyase | Tartrate => H2O + Oxaloacetate | cytosol_0 | 4.2.1.32 | (kb|g.1445.peg.2395) or (kb|g.1445.peg.2111) | -
hydrogen-peroxide:hydrogen-peroxide oxidoreductase | 2 H2O2 => 2 H2O + O2 | cytosol_0 | 1.11.1.21, 1.11.1.6 | (kb|g.1445.peg.814) or (kb|g.1445.peg.3438) | -
tartrate dehydrogenase | NAD + Tartrate <=> NADH + H+ + Oxaloglycolate | cytosol_0 | 1.1.1.93 | (kb|g.1445.peg.663) and (kb|g.1445.peg.663) | -
meso-Tartaric acid:NAD+ oxidoreductase | NAD + meso-Tartrate <=> NADH + H+ + Oxaloglycolate | cytosol_0 | 1.1.1.93 | (kb|g.1445.peg.663) and (kb|g.1445.peg.663) | -
2-Phosphoglycolate phosphohydrolase | H2O + 2-Phosphoglycolate => Phosphate + H+ + Glycolate | cytosol_0 | 3.1.3.18 | kb|g.1445.peg.2188 | -
(3R)-3-Hydroxybutanoyl-CoA hydro-lyase | (R)-3-Hydroxybutanoyl-CoA <=> H2O + Crotonyl-CoA | cytosol_0 | 4.2.1.55 | (kb|g.1445.peg.3656) or (kb|g.1445.peg.3593) | -
10-Formyltetrahydrofolate amidohydrolase | H2O + 10-Formyltetrahydrofolate => Formate + H+ + Tetrahydrofolate | cytosol_0 | 3.5.1.10 | kb|g.1445.peg.466 | -
Formate:NAD+ oxidoreductase | NAD + Formate => NADH + CO2 | cytosol_0 | 1.17.1.9, 1.2.1.2 | (kb|g.1445.peg.29) or (kb|g.1445.peg.357) or ((kb|g.1445.peg.3381) or (kb|g.1445.peg.218)) or (kb|g.1445.peg.461) or (kb|g.1445.peg.3278) or (kb|g.1445.peg.3574) or (kb|g.1445.peg.3974) | -

Genes: kb|g.1445.peg.443, kb|g.1445.peg.4448, kb|g.1445.peg.29, kb|g.1445.peg.357, kb|g.1445.peg.3381, kb|g.1445.peg.218, kb|g.1445.peg.461, kb|g.1445.peg.3278, kb|g.1445.peg.3574, kb|g.1445.peg.3974, kb|g.1445.peg.4634, kb|g.1445.peg.2861, kb|g.1445.peg.327, kb|g.1445.peg.2395, kb|g.1445.peg.2111, kb|g.1445.peg.814, kb|g.1445.peg.3438, kb|g.1445.peg.663, kb|g.1445.peg.2188, kb|g.1445.peg.3656, kb|g.1445.peg.3593, kb|g.1445.peg.466, kb|g.1445.peg.2510, kb|g.1445.peg.1960, kb|g.1445.peg.4080, kb|g.1445.peg.3419

Subsystem: Glyoxylate and dicarboxylate metabolism